Organism: Mus musculus
Category: Metabolite Pathway / Metabolic

Description:
A triglyceride (TG, triacylglycerol, TAG, or triacylglyceride) is an ester derived from glycerol and three fatty acids. Triglycerides are the main constituents of body fat in humans and other animals, as well as vegetable fat. They are also present in the blood to enable the bidirectional transference of adipose fat and blood glucose from the liver, and are a major component of human skin oils. (Wikipedia) De novo biosynthesis of triglycerides is also known as the phosphatidic acid pathway, and it is mainly associated with the liver and adipose tissue. All membrane-localized enzymes are coloured dark green in the image. First, dihydroxyacetone phosphate (or glycerone phosphate) from glycolysis is used by the cytosolic enzyme glycerol-3-phosphate dehydrogenase [NAD(+)] to synthesize sn-glycerol 3-phosphate. Second, the mitochondrial outer membrane enzyme glycerol-3-phosphate acyltransferase esterifies an acyl-group to the sn-1 position of sn-glycerol 3-phosphate to form 1-acyl-sn-glycerol 3-phosphate (lysophosphatidic acid or LPA). The next three steps are localized to the endoplasmic reticulum membrane. The enzyme 1-acyl-sn-glycerol-3-phosphate acyltransferase converts LPA into phosphatidic acid (1,2-diacyl-sn-glycerol 3-phosphate) by esterifying an acyl-group to the sn-2 position of the glycerol backbone. Next, magnesium-dependent phosphatidate phosphatase catalyzes the conversion of phosphatidic acid into diacylglycerol. Last, the enzyme diacylglycerol O-acyltransferase synthesizes triacylglycerol from diacylglycerol and a fatty acyl-CoA.

Reactions among these elements:
1. Dihydroxyacetone phosphate + NADH => Glycerol 3-phosphate + NAD; catalysed by Glycerol-3-phosphate dehydrogenase [NAD(+)], cytoplasmic (Gpd1)
2. Eicosadienoyl-CoA + Glycerol 3-phosphate => Coenzyme A + LysoPA(20:2(11Z,14Z)/0:0); catalysed by Glycerol-3-phosphate acyltransferase (Gpam)
3. LysoPA(20:2(11Z,14Z)/0:0) + Eicosadienoyl-CoA => Coenzyme A + PA(20:2(11Z,14Z)/20:2(11Z,14Z)); catalysed by 1-Acyl-sn-glycerol-3-phosphate acyltransferase (Agpat2)
4. PA(20:2(11Z,14Z)/20:2(11Z,14Z)) + Water => DG(20:2(11Z,14Z)/20:2(11Z,14Z)/0:0) + Phosphate; catalysed by Phosphatidate phosphatase (Lpin1)
5. DG(20:2(11Z,14Z)/20:2(11Z,14Z)/0:0) + α-Linolenoyl-CoA => TG(20:2(11Z,14Z)/20:2(11Z,14Z)/18:3(9Z,12Z,15Z)) + Coenzyme A; catalysed by Diacylglycerol O-acyltransferase

Proteins:
Glycerol-3-phosphate dehydrogenase [NAD(+)], cytoplasmic (Gpd1, P13707); Glycerol-3-phosphate dehydrogenase [NAD(+)], cytoplasmic (Gpd1, Q5DTS5); Glycerol-3-phosphate acyltransferase; 1-acyl-sn-glycerol-3-phosphate acyltransferase

Genes in the diagram:
Gpam, Agpat1, Lpin1, Dgat1

Metabolites:
Coenzyme A; DG(20:2(11Z,14Z)/20:2(11Z,14Z)/0:0); Dihydroxyacetone phosphate; Eicosadienoyl-CoA; Glycerol 3-phosphate; Hydrogen Ion; LysoPA(20:2(11Z,14Z)/0:0); NAD; NADH; PA(20:2(11Z,14Z)/20:2(11Z,14Z)); Phosphate; TG(20:2(11Z,14Z)/20:2(11Z,14Z)/18:3(9Z,12Z,15Z)); Water; α-Linolenoyl-CoA

References:
PMID 3027100, PMID 3755721, PMID 3015943, PMID 1721057, PMID 16682971, PMID 16141072, PMID 9299423, PMID 14656967, PMID 15367102, PMID 11792863, PMID 11138012, PMID 9789033

Pathway: De Novo Triacylglycerol Biosynthesis TG(20:2(11Z,14Z)/20:2(11Z,14Z)/18:3(9Z,12Z,15Z)) (SMP0141159)